Organism: Escherichia coli K-12 MG1655
Source: ECMDB

Proteins
1-acyl-sn-glycerol-3-phosphate acyltransferase (plsC, b3018, P26647); Acyl carrier protein (acpP, b1094, P0A6A8); Glycerol-3-phosphate acyltransferase (plsB, b4041, P0A7A7); Glycerol-3-phosphate dehydrogenase [NAD(P)+] (gpsA, b3608, P0A6S7); Phosphatidate cytidylyltransferase (cdsA, b0175, P0ABG1)

Metabolites
CDP-DG(18:0/10:0); Coenzyme A; Cytidine triphosphate; DG(18:0/10:0/0:0); DG(19:1(9Z)/18:1(9Z)/0:0); Dihydroxyacetone phosphate; Glycerol 3-phosphate; Hydrogen ion; LPA(18:1(9Z)/0:0); NADP; NADPH; Octadecenoyl-CoA (N-C18:1CoA); Pyrophosphate; Stearoyl-CoA

Reactions of these enzymes among the pathway's metabolites
1. Dihydroxyacetone phosphate + Hydrogen Ion + NADPH => NADP + Glycerol 3-phosphate; enzyme: Glycerol-3-phosphate dehydrogenase [NAD(P)+] (gpsA)
2. DG(18:0/10:0/0:0) + Cytidine triphosphate + Hydrogen Ion => CDP-DG(18:0/10:0) + Pyrophosphate; enzyme: Phosphatidate cytidylyltransferase (cdsA)

Pathway: phospholipid biosynthesis (CDP-DG(18:0/10:0)) (PW001761)